beta-Lactam resistance - Chlamydia trachomatis L2b/Ams4
KEGG pathway ctls01501
Organism: Chlamydia trachomatis L2b/Ams4 (Prokaryotes > Bacteria > Chlamydiota > Chlamydia)
The steps and any description are KEGG's general ones. This genome's genes are matched to them by orthology.
Class: Human Diseases > Drug resistance: antimicrobial

The beta-lactam antibiotics are the most widely used group of antibiotics, which exert their effect by interfering with the structural crosslinking of peptidoglycans in bacterial cell walls. Over the past decades, a rapid increase in the number of beta-lactam-resistant clinical isolates is observed. Bacterial resistance to beta-lactam antibiotics can be achieved by any of the following strategies: producing inactivating enzymes called beta-lactamases, altering the beta-lactam targets of penicillin-binding proteins (PBPs), reducing transport of beta-lactams into the periplasmic space via changes in porins, and using the mechanisms for exclusion of beta-lactams by way of efflux pumps. Resistance may result from intrinsic properties of organisms, through gene mutations, and through plasmid- and transposon-specified genes.

Interactions and regulation (reference wiring, genes placed by orthology)
Key: -> activation, -| inhibition, => induced expression, =| repressed expression, --- binding, -+- dissociation, ..> indirect effect, -/- lost interaction, ... state change.
beta-Lactam antibiotics -| L2BAMS4_00276 [ftsI]
beta-Lactam antibiotics -> L2BAMS4_00200 [oppA] group (L2BAMS4_00200 [oppA], L2BAMS4_00201 [oppB], L2BAMS4_00202 [oppC], L2BAMS4_00204 [oppD], L2BAMS4_00203 [oppF]) (indirect effect)

Genes
L2BAMS4_00200: oligopeptide ABC transporter substrate-binding protein OppA [K15580]
L2BAMS4_00201: oligopeptide transporter permease [K15581]
L2BAMS4_00202: oligopeptide ABC transporter permease OppC [K15582]
L2BAMS4_00204: dipeptide transporter ATP-binding subunit [K15583]
L2BAMS4_00203: oligopeptide transporter ATP-binding component [K10823]
L2BAMS4_00276: peptidoglycan synthase FtsI [K03587; EC 3.4.16.4]
